# Phospholipid Biosynthesis CL(14:0/12:0/14:0/12:0) (SMP0576885)

Organism: Escherichia coli (strain ATCC 55124 / KO11)
Category: Metabolite Pathway / Metabolic

## Description
Phospholipids are membrane components in E. coli. The major phospholipids of E. coli are phosphatidylethanolamine, phosphatidylglycerol, and cardiolipin. All phospholipids contain sn-glycerol-3-phosphate esterified with fatty acids at the sn-1 and sn-2 positions. The reaction starts from a glycerone phosphate (dihydroxyacetone phosphate) produced in glycolysis. The glycerone phosphate is transformed into an sn-glycerol 3-phosphate (glycerol 3 phosphate) by NADPH-driven glycerol-3-phosphate dehydrogenase. sn-Glycerol 3-phosphate is transformed to a 1-acyl-sn-glycerol 3-phosphate (lysophosphatidic acid). This can be achieved by an sn-glycerol-3-phosphate acyltransferase that interacts either with a long-chain acyl-CoA or with an acyl-[acp]. The 1-acyl-sn-glycerol 3-phosphate is transformed into a 1,2-diacyl-sn-glycerol 3-phosphate (phosphatidic acid) through a 1-acylglycerol-3-phosphate O-acyltransferase. This compound is then converted into a CPD-diacylglycerol through a CTP phosphatidate cytididyltransferase. CPD-diacylglycerol can be transformed either into an L-1-phosphatidylserine or an L-1-phosphatidylglycerol-phosphate through a phosphatidylserine synthase or a phosphatidylglycerophosphate synthase, respectively. The L-1-phosphatidylserine transforms into L-1-phosphatidylethanolamine through a phosphatidylserine decarboxylase. On the other hand, L-1-phosphatidylglycerol-phosphate gets transformed into an L-1-phosphatidyl-glycerol through a phosphatidylglycerophosphatase. These 2 products combine to produce a cardiolipin and an ethanolamine. The L-1 phosphatidyl-glycerol can also interact with cardiolipin synthase resulting in a glycerol and a cardiolipin.

## References
PMID 8041620, PMID 9278503, PMID 16738553, PMID 10074094, PMID 6251087, PMID 6997313, PMID 1557036, PMID 2995358, PMID 2002065, PMID 9205837, PMID 3042771, PMID 7610040, PMID 3003065, PMID 8195097, PMID 9097040, PMID 2846511, PMID 8940025